Fructose and mannose metabolism in Lactobacillus gasseri ATCC 33323 = JCM 1131
Subsystem of Lactobacillus gasseri ATCC 33323 (idlip/cg-pipeline), a genome-scale metabolic model of Lactobacillus gasseri ATCC 33323 = JCM 1131. It holds 6 reactions and 4 genes.

1. D-Fructose 1-Phosphate D-Glyceraldehyde-3-Phosphate-Lyase (FBA2), EC 4.1.2.13
   D-Fructose 1-phosphate <-> Dihydroxyacetone phosphate + D-Glyceraldehyde  (cytoplasm)
   Genes: 324831.17.peg.456

2. Hexokinase (D-Mannose:ATP) (HEX4), EC 2.7.1.1, 2.7.1.7
   ATP + D-Mannose -> ADP + H+ + D-Mannose 6-phosphate  (cytoplasm)

3. Mannose-6-Phosphate Isomerase (MAN6PI), EC 5.3.1.8
   D-Mannose 6-phosphate <-> D-Fructose 6-phosphate  (cytoplasm)
   Genes: 324831.17.peg.1256

4. D-Fructose-6-phosphate D-erythrose-4-phosphate-lyase (F6PE4PL), EC 4.1.2.22
   D-Fructose 6-phosphate + phosphate -> Acetyl phosphate + D-Erythrose 4-phosphate + H2O  (cytoplasm)
   Genes: 324831.17.peg.554

5. Phosphomannomutase (PMANM), EC 5.4.2.8
   D-Mannose 1-phosphate <-> D-Mannose 6-phosphate  (cytoplasm)
   Genes: 324831.17.peg.1312

6. Hexokinase (D-Fructose:ATP) (HEX7), EC 2.7.1.1, 2.7.1.4
   ATP + D-Fructose -> ADP + D-Fructose 6-phosphate + H+  (cytoplasm)

Genes: 324831.17.peg.554, 324831.17.peg.456, 324831.17.peg.1256, 324831.17.peg.1312